Aromatic Compounds Degradation, B Ketoadipate pathway in an organism or community that the file does not name
Subsystem of SRR9205936.asm1 (Gibbons-Lab/2021_microbiome_course_data), a genome-scale metabolic model of an organism or community that the file does not name. It holds 5 reactions.
The model file names no subsystems; reactions are grouped by the subsystem or pathway that their identifiers have in BiGG, VMH, KEGG or MetaCyc, so a group may be only a fragment of its pathway.

1. Dehydroshikimate dehydratase, EC 4.2.1.118
   3-Dehydroshikimate => 3,4-Dihydroxybenzoate + H2O  (cytosol)

2. Protocatechuate 3 4 dioxygenase, EC 1.13.11.3
   3,4-Dihydroxybenzoate + O2 => Cis,cis-Butadiene-1,2,4-tricarboxylate + 2 H+  (cytosol)

3. 3 carboxy cis cis muconate cycloisomerase, EC 5.5.1.2
   Cis,cis-Butadiene-1,2,4-tricarboxylate + H+ => 4-Carboxymuconolactone  (cytosol)

4. 3-oxoadipate enol-lactone hydrolase, EC 3.1.1.24
   5-Oxo-4,5-dihydrofuran-2-acetate + H2O => 3-Oxoadipate + H+  (cytosol)

5. 3-oxoadipate CoA-transferase, EC 2.8.3.6
   3-Oxoadipate + Succinyl-CoA => 3-Oxoadipyl-CoA + Succinate  (cytosol)